A KEGG organism pathway
Organism: Mycoplasmoides gallisepticum F (Prokaryotes > Bacteria > Mycoplasmatota > Mycoplasmoides)
Projected from a reference pathway through KEGG orthologs, so not all of it need apply to this organism.

Reaction sequence 1 (genes listed for only part of it):
Step 1: CO2 + D-Ribulose 1,5-bisphosphate => 3-Phospho-D-glycerate. Reaction R00024. No gene is listed for this step.
Step 2: 3-Phospho-D-glycerate => 3-Phospho-D-glyceroyl phosphate. ATP + 3-Phospho-D-glycerate <=> ADP + 3-Phospho-D-glyceroyl phosphate (R01512, EC 2.7.2.3). Catalysed by phosphoglycerate kinase: pgk (MGF_3862).
Step 3: 3-Phospho-D-glyceroyl phosphate => D-Glyceraldehyde 3-phosphate. D-Glyceraldehyde 3-phosphate + Orthophosphate + NAD+ <=> 3-Phospho-D-glyceroyl phosphate + NADH + H+ (R01061, EC 1.2.1.12). Catalysed by glyceraldehyde 3-phosphate dehydrogenase (phosphorylating): MGF_1732, gapd (MGF_3868).
Step 4: D-Glyceraldehyde 3-phosphate <=> Glycerone phosphate (R01015, EC 5.3.1.1). Catalysed by triosephosphate isomerase (TIM): tpiA (MGF_1611).
Step 5: D-Glyceraldehyde 3-phosphate + Glycerone phosphate => D-Fructose 1,6-bisphosphate. D-Fructose 1,6-bisphosphate <=> Glycerone phosphate + D-Glyceraldehyde 3-phosphate (R01068, EC 4.1.2.13). Catalysed by fructose-bisphosphate aldolase, class II: fba (MGF_5131).
Step 6: D-Fructose 1,6-bisphosphate => D-Fructose 6-phosphate. Reaction R00762. No gene is listed for this step.
Step 7: D-Fructose 6-phosphate + D-Glyceraldehyde 3-phosphate <=> D-Erythrose 4-phosphate + D-Xylulose 5-phosphate (R01067, EC 2.2.1.1). Catalysed by transketolase: tktA_1 (MGF_0202), tktA_2 (MGF_1673).
Step 8: D-Erythrose 4-phosphate + Glycerone phosphate => Sedoheptulose 1,7-bisphosphate. Sedoheptulose 1,7-bisphosphate <=> Glycerone phosphate + D-Erythrose 4-phosphate (R01829, EC 4.1.2.13). Catalysed by fructose-bisphosphate aldolase, class II: fba.
Step 9: From the product of step 7: D-Erythrose 4-phosphate + D-Fructose 6-phosphate => Sedoheptulose 7-phosphate + D-Glyceraldehyde 3-phosphate. Reaction R08575. No gene is listed for this step.
Step 10: From the product of step 8: Sedoheptulose 1,7-bisphosphate => Sedoheptulose 7-phosphate. Reaction R01845. No gene is listed for this step.
Step 11: Sedoheptulose 7-phosphate + D-Glyceraldehyde 3-phosphate <=> D-Ribose 5-phosphate + D-Xylulose 5-phosphate (R01641, EC 2.2.1.1). Catalysed by transketolase: tktA_1, tktA_2.
Step 12: D-Ribose 5-phosphate <=> D-Ribulose 5-phosphate (R01056, EC 5.3.1.6). Catalysed by ribose 5-phosphate isomerase B: rpiB (MGF_1032).
Step 13: From the product of step 11: D-Xylulose 5-phosphate => D-Ribulose 5-phosphate. D-Ribulose 5-phosphate <=> D-Xylulose 5-phosphate (R01529, EC 5.1.3.1). Catalysed by ribulose-phosphate 3-epimerase: rpe (MGF_4976).
Step 14: D-Ribulose 5-phosphate => D-Ribulose 1,5-bisphosphate. Reaction R01523. No gene is listed for this step.

Name of this pathway: Carbon fixation in photosynthetic organisms - Mycoplasmoides gallisepticum F
KEGG pathway mgf00710
Class: Metabolism > Energy metabolism
